2-Oxocarboxylic acid metabolism - Wolbachia endosymbiont of Howardula sp. HA_SPA
KEGG pathway wenh01210
Organism: Wolbachia endosymbiont of Howardula sp. HA_SPA (Prokaryotes > Bacteria > Alphaproteobacteria > Wolbachia)
Projected from a reference pathway through KEGG orthologs, so not all of it need apply to this organism.
Only part of this genome's gene assignments is listed here.
Class: Pathway map

Reactions:
  N-Acetyl-L-glutamate => N-Acetyl-L-glutamate 5-phosphate. ATP + N-Acetyl-L-glutamate <=> ADP + N-Acetyl-L-glutamate 5-phosphate (R02649, EC 2.7.2.8). Catalysed by acetylglutamate kinase: argB (MC061_00445).
  2-Oxoglutarate => Succinyl-CoA. 2-Oxoglutarate + CoA + NAD+ <=> Succinyl-CoA + CO2 + NADH + H+ (R08549, EC 1.2.1.105). Catalysed by dihydrolipoyl dehydrogenase: lpdA (MC061_01135), lpdA (MC061_01145); 2-oxoglutarate dehydrogenase E2 component (dihydrolipoamide succinyltransferase): odhB (MC061_01690).
  2-Oxoadipate => Glutaryl-CoA. 2-Oxoadipate + CoA + NAD+ <=> Glutaryl-CoA + CO2 + NADH + H+ (R01933, EC 1.2.1.-). Catalysed by dihydrolipoyl dehydrogenase: lpdA; 2-oxoglutarate dehydrogenase E2 component (dihydrolipoamide succinyltransferase): odhB.
  Pyruvate => Acetyl-CoA. Pyruvate + CoA + NAD+ <=> Acetyl-CoA + CO2 + NADH + H+ (R00209, EC 1.2.1.104). Catalysed by pyruvate dehydrogenase E1 component subunit alpha: pdhA (MC061_02045); dihydrolipoyl dehydrogenase: lpdA.
  3-Methyl-2-oxobutanoic acid => 2-Methylpropanoyl-CoA. 3-Methyl-2-oxobutanoic acid + CoA + NAD+ <=> 2-Methylpropanoyl-CoA + CO2 + NADH + H+ (R01210, EC 1.2.1.25). Catalysed by dihydrolipoyl dehydrogenase: lpdA.
  (S)-3-Methyl-2-oxopentanoic acid => (S)-2-Methylbutanoyl-CoA. (S)-3-Methyl-2-oxopentanoic acid + CoA + NAD+ <=> (S)-2-Methylbutanoyl-CoA + CO2 + NADH + H+ (R03171, EC 1.2.1.25). Catalysed by dihydrolipoyl dehydrogenase: lpdA.
  4-Methyl-2-oxopentanoate => 3-Methylbutanoyl-CoA. 4-Methyl-2-oxopentanoate + CoA + NAD+ <=> 3-Methylbutanoyl-CoA + CO2 + NADH + H+ (R01651, EC 1.2.1.25). Catalysed by dihydrolipoyl dehydrogenase: lpdA.

Modules complete in this genome:
  Citrate cycle, second carbon oxidation, 2-oxoglutarate => oxaloacetate (M00011)
